blankName (saracardoso/Metabolic_Models): Riboflavin metabolism
Organism: Homo sapiens
6 reactions and 13 genes.

1. MAR06509, EC 3.6.1.9, 3.6.1.18
   FAD + H2O → AMP + FMN + 2 H+  (cytosol)
   Genes: ENPP3 or ENPP1
   Evidence: PMID 11579996, 11946484, 1315502, 5636362, 8881717, 9211338
   Rhea 13890, 13889; KEGG R00160; MetaNetX MNXR99209

2. MAR06507, EC 3.1.3.2
   FMN + H2O → Pi + riboflavin  (cytosol)
   Genes: ACP3 or ACP5 or ACP4 or ACP1 or PXYLP1 or ACP6 or ACP7
   Evidence: PMID 12623014, 14630025
   Rhea 35588, 35587; KEGG R00548; MetaNetX MNXR95393 Closed in the default model.

3. MAR06506, EC 2.7.1.26
   ATP + riboflavin → ADP + FMN + H+  (cytosol)
   Genes: RFK
   Evidence: PMID 12623014, 14630025
   Rhea 14358, 14357; KEGG R00549; MetaNetX MNXR103429 Closed in the default model.

4. MAR06508, EC 2.7.7.2
   ATP + FMN + H+ → FAD + PPi  (cytosol)
   Genes: FLAD1 or LENEP
   Evidence: PMID 16643857, 2157358, 6298797
   Rhea 17238, 17237; KEGG R00161; MetaNetX MNXR95501

5. MAR06510, EC 1.5.1.38
   FAD + H+ + NADH → FADH2 + NAD+  (cytosol)
   Evidence: PMID 10620517
   KEGG R09748; MetaNetX MNXR99215 Closed in the default model.

6. MAR06511, EC 1.5.1.30
   FAD + H+ + NADPH → FADH2 + NADP+  (cytosol)
   Genes: BLVRB
   Evidence: PMID 10620517
   KEGG R09520; MetaNetX MNXR99216 Closed in the default model.

Genes: RFK, ACP3, ACP5, ACP4, ACP1, PXYLP1, ACP6, ACP7, FLAD1, LENEP, ENPP3, ENPP1, BLVRB